Path2Models BMID000000141938: Carbon fixation in photosynthetic organisms
Organism: Parvibaculum lavamentivorans (strain DS-1 / DSM 13023 / NCIMB 13966)
22 reactions and 33 genes.
The model assigns no subsystems; reactions are grouped by the KEGG pathway of their KEGG reaction, so a group may be only a fragment of its pathway. Arrows are two-way because the pipeline did not curate directions.

1. D-fructose-1,6-bisphosphate D-glyceraldehyde-3-phosphate-lyase (glycerone-phosphate-forming), EC 4.1.2.13
   D-fructofuranose 1,6-bisphosphate(4-) <=> D-glyceraldehyde 3-phosphate + glycerone phosphate  (intracellular)
   Genes: Plav_2105 or MetaCyc_GHQA_2131_MONOMER

2. D-glyceraldehyde-3-phosphate:NAD+ oxidoreductase (phosphorylating), EC 1.2.1.12, 1.2.1.13, 1.2.1.59
   H(+) + NADH(2-) + 3-phosphonato-D-glyceroyl phosphate(4-) <=> D-glyceraldehyde 3-phosphate + NAD(+) + phosphate  (intracellular)
   Genes: Plav_2107 or MetaCyc_GHQA_2133_MONOMER

3. D-glyceraldehyde-3-phosphate aldose-ketose-isomerase, EC 5.3.1.1
   glycerone phosphate <=> D-glyceraldehyde 3-phosphate  (intracellular)
   Genes: Plav_3166 or MetaCyc_GHQA_3210_MONOMER

4. Sedoheptulose-7-phosphate:D-glyceraldehyde-3-phosphate glycolaldehyde transferase, EC 2.2.1.1
   sedoheptulose 7-phosphate(2-) + D-glyceraldehyde 3-phosphate <=> D-xylulose 5-phosphate(2-) + D-ribose 5-phosphate  (intracellular)
   Genes: Plav_2108 or MetaCyc_GHQA_2134_MONOMER

5. D-ribose-5-phosphate aldose-ketose-isomerase, EC 5.3.1.20, 5.3.1.6
   D-ribulose 5-phosphate(2-) <=> D-ribose 5-phosphate  (intracellular)
   Genes: Plav_1094 or MetaCyc_GHQA_1107_MONOMER

6. D-Ribulose-5-phosphate 3-epimerase, EC 5.1.3.1
   D-xylulose 5-phosphate(2-) <=> D-ribulose 5-phosphate(2-)  (intracellular)
   Genes: Plav_1322 or MetaCyc_GHQA_1337_MONOMER

7. D-Fructose 6-phosphate:D-glyceraldehyde-3-phosphate glycolaldehyde transferase, EC 2.2.1.1
   D-xylulose 5-phosphate(2-) + D-erythrose 4-phosphate(2-) <=> D-glyceraldehyde 3-phosphate + beta-D-fructofuranose 6-phosphate(2-)  (intracellular)
   Genes: Plav_2108 or MetaCyc_GHQA_2134_MONOMER

8. D-glyceraldehyde-3-phosphate:NADP+ oxidoreductase (phosphorylating), EC 1.2.1.13, 1.2.1.59
   H(+) + 3-phosphonato-D-glyceroyl phosphate(4-) + NADPH <=> NADP(+) + D-glyceraldehyde 3-phosphate + phosphate  (intracellular)
   Genes: Plav_2107

9. D-Xylulose 5-phosphate D-glyceraldehyde-3-phosphate-lyase (adding phosphate; acetyl-phosphate-forming), EC 4.1.2.22, 4.1.2.9
   H2O + acetyl phosphate(2-) + D-glyceraldehyde 3-phosphate <=> D-xylulose 5-phosphate(2-) + phosphate  (intracellular)
   Genes: MetaCyc_GHQA_3505_MONOMER

10. (S)-Malate:NADP+ oxidoreductase(oxaloacetate-decarboxylating), EC 1.1.1.38, 1.1.1.39, 1.1.1.40, 4.1.1.3
   CO(2) + pyruvate + NADPH <=> NADP(+) + (S)-malate  (intracellular)
   Genes: Plav_3598 or MetaCyc_GHQA_3644_MONOMER

11. (S)-malate:NAD+ oxidoreductase, EC 1.1.1.299, 1.1.1.37, 1.1.1.38
   H(+) + NADH(2-) + oxaloacetate <=> NAD(+) + (S)-malate  (intracellular)
   Genes: Plav_1450 or MetaCyc_GHQA_1467_MONOMER or MetaCyc_GHQA_1182_MONOMER

12. (S)-malate:NAD+ oxidoreductase (decarboxylating), EC 1.1.1.38, 1.1.1.39, 1.1.1.40, 4.1.1.3
   NAD(+) + (S)-malate <=> NADH(2-) + CO(2) + pyruvate  (intracellular)
   Genes: Plav_3598 or MetaCyc_GHQA_3644_MONOMER

13. ATP:oxaloacetate carboxy-lyase (transphosphorylating;phosphoenolpyruvate-forming), EC 4.1.1.49
   CO(2) + ADP + phosphoenolpyruvate <=> ATP + oxaloacetate  (intracellular)
   Genes: Plav_0109 or MetaCyc_GHQA_110_MONOMER

14. L-Aspartate:2-oxoglutarate aminotransferase, EC 2.6.1.1
   oxaloacetate + L-glutamate <=> 2-oxoglutarate + L-aspartate(1-)  (intracellular)
   Genes: Plav_2300 or MetaCyc_GHQA_95_MONOMER or MetaCyc_GHQA_2328_MONOMER

15. L-Alanine:2-oxoglutarate aminotransferase, EC 2.6.1.2
   pyruvate + L-glutamate <=> 2-oxoglutarate + L-alanine zwitterion  (intracellular)
   Genes: Plav_1557 or Plav_2300

16. phosphate:oxaloacetate carboxy-lyase (adding phosphate;phosphoenolpyruvate-forming), EC 4.1.1.31
   H(+) + oxaloacetate + phosphate <=> CO(2) + H2O + phosphoenolpyruvate  (intracellular)
   Genes: Plav_0109

17. ATP:pyruvate,phosphate phosphotransferase, EC 2.7.9.1
   pyruvate + ATP + phosphate <=> H(+) + diphosphate(3-) + AMP + phosphoenolpyruvate  (intracellular)
   Genes: Plav_0729 or MetaCyc_GHQA_739_MONOMER

18. (S)-malate:NADP+ oxidoreductase, EC 1.1.1.299, 1.1.1.82
   H(+) + oxaloacetate + NADPH <=> NADP(+) + (S)-malate  (intracellular)
   Genes: Plav_1450

19. D-Fructose-1,6-bisphosphate 1-phosphohydrolase, EC 3.1.3.11
   H2O + D-fructofuranose 1,6-bisphosphate(4-) <=> beta-D-fructofuranose 6-phosphate(2-) + phosphate  (intracellular)
   Genes: Plav_2947 or Plav_3283 or Plav_0616 or MetaCyc_GHQA_2984_MONOMER or MetaCyc_GHQA_3329_MONOMER

20. D-fructose-6-phosphate D-erythrose-4-phosphate-lyase (adding phosphate; acetyl-phosphate-forming), EC 4.1.2.22, 4.1.2.9
   H2O + D-erythrose 4-phosphate(2-) + acetyl phosphate(2-) <=> beta-D-fructofuranose 6-phosphate(2-) + phosphate  (intracellular)
   Genes: MetaCyc_GHQA_3505_MONOMER

21. Sedoheptulose 1,7-bisphosphate D-glyceraldehyde-3-phosphate-lyase, EC 4.1.2.-, 4.1.2.13
   D-erythrose 4-phosphate(2-) + glycerone phosphate <=> sedoheptulose 1,7-bisphosphate(4-)  (intracellular)
   Genes: Plav_2105

22. ATP:3-phospho-D-glycerate 1-phosphotransferase, EC 2.7.2.3
   3-phosphonato-D-glyceroyl phosphate(4-) + ADP <=> 3-phospho-D-glycerate + ATP  (intracellular)
   Genes: Plav_2106 or MetaCyc_GHQA_2132_MONOMER

Genes: Plav_2105, MetaCyc_GHQA_2131_MONOMER, Plav_2107, MetaCyc_GHQA_2133_MONOMER, Plav_3166, MetaCyc_GHQA_3210_MONOMER, Plav_2947, Plav_3283, Plav_0616, MetaCyc_GHQA_2984_MONOMER, MetaCyc_GHQA_3329_MONOMER, Plav_2106, MetaCyc_GHQA_2132_MONOMER, Plav_0109, MetaCyc_GHQA_110_MONOMER, Plav_1450, MetaCyc_GHQA_1467_MONOMER, MetaCyc_GHQA_1182_MONOMER, Plav_2108, MetaCyc_GHQA_2134_MONOMER, Plav_1094, MetaCyc_GHQA_1107_MONOMER, Plav_1322, MetaCyc_GHQA_1337_MONOMER, Plav_2300, MetaCyc_GHQA_95_MONOMER, MetaCyc_GHQA_2328_MONOMER, Plav_0729, MetaCyc_GHQA_739_MONOMER, Plav_3598, MetaCyc_GHQA_3644_MONOMER, Plav_1557, MetaCyc_GHQA_3505_MONOMER